AGORA2 Erysipelotrichaceae nov ERR2221230: genome-scale metabolic model of Erysipelotrichaceae nov ERR2221230 (version 2.01)
AGORA2 reconstructs the metabolism of human-associated microbes: drafts from KBase/ModelSEED refined with the DEMETER pipeline (Heinken et al. 2023, PMID 36658342).

The model has 1022 reactions, 949 metabolites and 932 genes. Metabolites by compartment: cytosol 851, extracellular space 98.

Subsystems (reactions, genes):
- Glycerophospholipid metabolism: 147, 20
- Exchange/demand reaction: 108, 104
- Transport, extracellular: 107, 257
- Fatty acid synthesis: 87, 9
- Nucleotide interconversion: 55, 37
- Cell wall biosynthesis: 39, 25
- Glycolysis/gluconeogenesis: 29, 65
- Valine, leucine, and isoleucine metabolism: 23, 16
- Pyrimidine synthesis: 23, 19
- Pentose phosphate pathway: 19, 58
- Pyruvate metabolism: 18, 42
- Peptide metabolism: 18, 7
- Methionine and cysteine metabolism: 16, 21
- NAD metabolism: 16, 14
- Ubiquinone and other terpenoid-quinone biosynthesis: 14, 1
- Terpenoid backbone biosynthesis: 14, 8
- Arginine and proline metabolism: 13, 25
- Starch and sucrose metabolism: 13, 16
- Aminosugar metabolism: 12, 20
- Glycine, serine, alanine, and threonine metabolism: 12, 27
- Vitamin B12 metabolism: 11, 2
- Folate metabolism: 11, 8
- Purine synthesis: 11, 10
- Histidine metabolism: 11, 12
- Pyrimidine catabolism: 11, 8
- Purine catabolism: 10, 11
- Vitamin B2 metabolism: 10, 7
- Phenylalanine metabolism: 10, 12
- Fructose and mannose metabolism: 10, 33
- Tryptophan metabolism: 9, 9
- Citric acid cycle: 9, 5
- Alanine and aspartate metabolism: 9, 17
- Fatty acid oxidation: 8, 5
- CoA synthesis: 8, 7
- Thiamine metabolism: 8, 6
- Glutamate metabolism: 6, 16
- Butanoate metabolism: 5, 6
- Heme synthesis: 5, 4
- Galactose metabolism: 5, 6
- Pentose and glucuronate interconversions: 4, 9
- Vitamin B6 metabolism: 4, 3
- Glutathione metabolism: 4, 8
- Urea cycle: 4, 3
- Nucleotide salvage pathway: 4, 4
- Lysine metabolism: 4, 3
- Cholesterol metabolism: 4, 3
- Plant polysaccharide degradation: 4, 3
- Glyoxylate and dicarboxylate metabolism: 4, 3
- Inositol phosphate metabolism: 4, 2
- Beta-alanine metabolism: 3, 1
- Reactions with no subsystem: 3, 6
- Propanoate metabolism: 3, 10
- Tyrosine metabolism: 3, 8
- Nucleotide sugar metabolism: 2, 3
- tRNA Charging: 2, 2
- ROS detoxification: 2, 5
- Methane metabolism: 1, 2
- Phosphonate and phosphinate metabolism: 1, 1
- Ascorbate and aldarate metabolism: 1, 1
- Biotin metabolism: 1, 3
- Benzoate degradation: 1, 1
- Miscellaneous: 1, 1
- Biosynthesis of siderophore group nonribosomal peptides: 1, 2
- Aminophosphonate metabolism: 1, 1
- Oxidative phosphorylation: 1, 2
- Naphthalene degradation: 1, 2
- Lipopolysaccharide biosynthesis: 1, 1
- Others: 1, 1
- Sulfur metabolism: 1, 3
- Unassigned: 1, 2